Path2Models BMID000000142355: Terpenoid backbone biosynthesis
Organism: Faecalibacterium prausnitzii SL3/3
16 reactions and 10 genes.
The model assigns no subsystems; reactions are grouped by the KEGG pathway of their KEGG reaction, so a group may be only a fragment of its pathway. Arrows are two-way because the pipeline did not curate directions.

1. Acetyl-CoA:acetyl-CoA C-acetyltransferase (MNXR341_i), EC 2.3.1.16, 2.3.1.9
   CoA + acetoacetyl-CoA(4-) <=> 2 acetyl-CoA(4-)  (intracellular)
   Genes: FPR_29580

2. 1-Deoxy-D-xylulose-5-phosphate pyruvate-lyase (carboxylating) (MNXR1819_i), EC 2.2.1.7
   H(+) + pyruvate + D-glyceraldehyde 3-phosphate <=> CO(2) + 1-deoxy-D-xylulose 5-phosphate(2-)  (intracellular)
   Genes: FPR_30440

3. 1-Deoxy-D-xylulose-5-phosphate isomeroreductase (MNXR1818_i), EC 1.1.1.267
   H(+) + NADPH + 1-deoxy-D-xylulose 5-phosphate(2-) <=> 2-C-methyl-D-erythritol 4-phosphate(2-) + NADP(+)  (intracellular)
   Genes: FPR_24400

4. CTP: 2-C-Methyl-D-erythritol 4-phosphate cytidylyltransferase (MNXR3483_i), EC 2.7.7.60
   H(+) + diphosphate(3-) + 4-CDP-2-C-methyl-D-erythritol(2-) <=> H(+) + 2-C-methyl-D-erythritol 4-phosphate(2-) + CTP(3-)  (intracellular)
   Genes: FPR_27620

5. dimethyallyl diphosphate:NADP+ oxidoreductase (MNXR57608_i), EC 1.17.1.2
   Dimethylallyl diphosphate + H2O + NADP(+) <=> H(+) + NADPH + 1-hydroxy-2-methyl-2-(E)-butenyl 4-diphosphate  (intracellular)
   Genes: FPR_02120

6. (E)-4-hydroxy-3-methylbut-2-en-1-yl-diphosphate:oxidized ferredoxin oxidoreductase (hydrating) (MNXR57061_i), EC 1.17.7.1
   H(+) + 2-C-methyl-D-erythritol 2,4-cyclic diphosphate(2-) + 2 reduced ferredoxin <=> 2 oxidized ferredoxin + H2O + 1-hydroxy-2-methyl-2-(E)-butenyl 4-diphosphate  (intracellular)
   Genes: FPR_24420

7. R08210 (MNXR55241_i), EC 1.17.1.2
   Dimethylallyl diphosphate + H2O + NAD(+) <=> H(+) + NADH(2-) + 1-hydroxy-2-methyl-2-(E)-butenyl 4-diphosphate  (intracellular)
   Genes: FPR_02120

8. isopentenyl-diphosphate:NAD(P)+ oxidoreductase (MNXR57060_i), EC 1.17.1.2
   H2O + NADP(+) + Isopentenyl diphosphate <=> H(+) + NADPH + 1-hydroxy-2-methyl-2-(E)-butenyl 4-diphosphate  (intracellular)
   Genes: FPR_02120

9. isopentenyl-diphosphate:NAD+ oxidoreductase (MNXR55660_i), EC 1.17.1.2
   H2O + NAD(+) + Isopentenyl diphosphate <=> H(+) + NADH(2-) + 1-hydroxy-2-methyl-2-(E)-butenyl 4-diphosphate  (intracellular)
   Genes: FPR_02120

10. ATP:4-(Cytidine 5'-diphospho)-2-C-methyl-D-erythritol 2-phosphotransferase (MNXR1102_i), EC 2.7.1.148
   H(+) + 4-CDP-2-C-methyl-D-erythritol 2-phosphate + ADP <=> 4-CDP-2-C-methyl-D-erythritol(2-) + ATP  (intracellular)
   Genes: FPR_03620

11. 2-Phospho-4-(cytidine 5'-diphospho)-2-C-methyl-D-erythritol CMP-lyase (cyclizing) (MNXR3474_i), EC 4.6.1.12
   4-CDP-2-C-methyl-D-erythritol 2-phosphate <=> 2-C-methyl-D-erythritol 2,4-cyclic diphosphate(2-) + CMP  (intracellular)
   Genes: FPR_27620

12. GPPSYN-RXN (MNXR55238_i), EC 2.5.1.1, 2.5.1.10, 2.5.1.29
   Dimethylallyl diphosphate + Isopentenyl diphosphate <=> Geranyl diphosphate + diphosphate(3-)  (intracellular)
   Genes: FPR_30420

13. Geranyl-diphosphate:isopentenyl-diphosphate geranyltrans-transferase (MNXR55607_i), EC 2.5.1.1, 2.5.1.10, 2.5.1.29
   Geranyl diphosphate + Isopentenyl diphosphate <=> diphosphate(3-) + Farnesyl diphosphate  (intracellular)
   Genes: FPR_30420

14. (2E,6E)-farnesyl-diphosphate:isopentenyl-diphosphate cistransferase (adding 8 isopentenyl units) (MNXR55990_i), EC 2.5.1.31
   Farnesyl diphosphate + 8 Isopentenyl diphosphate <=> 8 diphosphate(3-) + Undecaprenyl diphosphate  (intracellular)
   Genes: FPR_24380

15. trans,trans-Farnesyl-diphosphate:isopentenyl-diphosphate farnesyltranstransferase (MNXR55435_i), EC 2.5.1.29
   Farnesyl diphosphate + Isopentenyl diphosphate <=> diphosphate(3-) + Geranylgeranyl diphosphate  (intracellular)
   Genes: FPR_30420

16. (2E,6E)-farnesyl-diphosphate:isopentenyl-diphosphate farnesyltranstransferase (adding 4 isopentenyl units) (MNXR57009_i), EC 2.5.1.30
   Farnesyl diphosphate + 4 Isopentenyl diphosphate <=> 4 diphosphate(3-) + all-trans-Heptaprenyl diphosphate  (intracellular)
   Genes: FPR_24640

Genes: FPR_29580, FPR_30440, FPR_24400, FPR_27620, FPR_03620, FPR_24420, FPR_02120, FPR_30420, FPR_24380, FPR_24640